Organism: Bos taurus
Category: Metabolite Pathway / Metabolic
Propagated by homology from SMP0022191

## Summary
A triglyceride (TG, triacylglycerol, TAG, or triacylglyceride) is an ester derived from glycerol and three fatty acids. Triglycerides are the main constituents of body fat in humans and other animals, as well as vegetable fat. They are also present in the blood to enable the bidirectional transference of adipose fat and blood glucose from the liver, and are a major component of human skin oils. (Wikipedia) De novo biosynthesis of triglycerides is also known as the phosphatidic acid pathway, and it is mainly associated with the liver and adipose tissue. All membrane-localized enzymes are coloured dark green in the image. First, dihydroxyacetone phosphate (or glycerone phosphate) from glycolysis is used by the cytosolic enzyme glycerol-3-phosphate dehydrogenase [NAD(+)] to synthesize sn-glycerol 3-phosphate. Second, the mitochondrial outer membrane enzyme glycerol-3-phosphate acyltransferase esterifies an acyl-group to the sn-1 position of sn-glycerol 3-phosphate to form 1-acyl-sn-glycerol 3-phosphate (lysophosphatidic acid or LPA). The next three steps are localized to the endoplasmic reticulum membrane. The enzyme 1-acyl-sn-glycerol-3-phosphate acyltransferase converts LPA into phosphatidic acid (1,2-diacyl-sn-glycerol 3-phosphate) by esterifying an acyl-group to the sn-2 position of the glycerol backbone. Next, magnesium-dependent phosphatidate phosphatase catalyzes the conversion of phosphatidic acid into diacylglycerol. Last, the enzyme diacylglycerol O-acyltransferase synthesizes triacylglycerol from diacylglycerol and a fatty acyl-CoA.

## Reactions among these elements
1. Dihydroxyacetone phosphate + NADH => Glycerol 3-phosphate + NAD; catalysed by Glycerol-3-phosphate dehydrogenase [NAD(+)], cytoplasmic (GPD1)
2. Oleoyl-CoA + Glycerol 3-phosphate => Coenzyme A + LysoPA(18:1(9Z)/0:0); catalysed by Glycerol-3-phosphate acyltransferase (GNPAT), glycerol-3-phosphate acyltransferase
3. LysoPA(18:1(9Z)/0:0) + Stearoyl-CoA => Coenzyme A + PA(18:1(9Z)/18:0); catalysed by 1-Acyl-sn-glycerol-3-phosphate acyltransferase
4. PA(18:1(9Z)/18:0) + Water => DG(18:1(9Z)/18:0/0:0) + Phosphate; catalysed by Phosphatidate phosphatase
5. DG(18:1(9Z)/18:0/0:0) + Osbondoyl-CoA => TG(18:1(9Z)/18:0/22:5(4Z,7Z,10Z,13Z,16Z)) + Coenzyme A; catalysed by Diacylglycerol O-acyltransferase

## Proteins
Glycerol-3-phosphate dehydrogenase [NAD(+)], cytoplasmic (GPD1, Q5EA88)

## Metabolites
Coenzyme A; DG(18:1(9Z)/18:0/0:0); Dihydroxyacetone phosphate; Glycerol 3-phosphate; Hydrogen Ion; LysoPA(18:1(9Z)/0:0); NAD; NADH; Oleoyl-CoA; Osbondoyl-CoA; PA(18:1(9Z)/18:0); Phosphate; Stearoyl-CoA; TG(18:1(9Z)/18:0/22:5(4Z,7Z,10Z,13Z,16Z)); Water

## References
PMID 16305752, PMID 16276094, PMID 11860120, PMID 19393038, PMID 11827942, PMID 12077321

Pathway: De Novo Triacylglycerol Biosynthesis TG(18:1(9Z)/18:0/22:5(4Z,7Z,10Z,13Z,16Z)) (SMP0155032)